Pathway: One carbon pool by folate - Buchnera aphidicola Tuc7 (Acyrthosiphon pisum)
KEGG pathway bau00670
Organism: Buchnera aphidicola Tuc7 (Acyrthosiphon pisum) (Prokaryotes > Bacteria > Enterobacteria > Buchnera)
Derived from the reference map by orthology, which does not show that the pathway is active here.
Class: Metabolism > Metabolism of cofactors and vitamins

Reactions
5,10-Methylenetetrahydrofolate <=> 5,10-Methenyltetrahydrofolate. 5,10-Methylenetetrahydrofolate + NADP+ <=> 5,10-Methenyltetrahydrofolate + NADPH (R01220, EC 1.5.1.5). Catalysed by methylenetetrahydrofolate dehydrogenase (NADP+) / methenyltetrahydrofolate cyclohydrolase: folD (BUAPTUC7_480).
5,10-Methenyltetrahydrofolate <=> 10-Formyltetrahydrofolate. 5,10-Methenyltetrahydrofolate + H2O <=> 10-Formyltetrahydrofolate + H+ (R01655, EC 3.5.4.9). Catalysed by methylenetetrahydrofolate dehydrogenase (NADP+) / methenyltetrahydrofolate cyclohydrolase: folD.
L-Methionine => S-Adenosyl-L-methionine. Orthophosphate + Diphosphate + S-Adenosyl-L-methionine <=> ATP + L-Methionine + H2O (R00177, EC 2.5.1.6). Catalysed by S-adenosylmethionine synthetase: metK (BUAPTUC7_402).
5,10-Methylenetetrahydrofolate <=> Dihydrofolate. dUMP + 5,10-Methylenetetrahydrofolate <=> Dihydrofolate + dTMP (R02101, EC 2.1.1.45). Catalysed by thymidylate synthase: thyA (BUAPTUC7_434).
Dihydrofolate <=> Tetrahydrofolate. Tetrahydrofolate + NAD+ <=> Dihydrofolate + NADH + H+ (R00936, EC 1.5.1.3). Catalysed by dihydrofolate reductase: folA (BUAPTUC7_142).
Dihydrofolate <=> Tetrahydrofolate. Tetrahydrofolate + NADP+ <=> Dihydrofolate + NADPH + H+ (R00939, EC 1.5.1.3). Catalysed by dihydrofolate reductase: folA.
5,10-Methylenetetrahydrofolate => 5-Methyltetrahydrofolate. 5-Methyltetrahydrofolate + NAD+ <=> 5,10-Methylenetetrahydrofolate + NADH + H+ (R07168, EC 1.5.1.54). Catalysed by methylenetetrahydrofolate reductase (NADH): metF (BUAPTUC7_046).
10-Formyltetrahydrofolate <=> Tetrahydrofolate. 10-Formyltetrahydrofolate + 1-(5'-Phosphoribosyl)-5-amino-4-imidazolecarboxamide <=> Tetrahydrofolate + 1-(5'-Phosphoribosyl)-5-formamido-4-imidazolecarboxamide (R04560, EC 2.1.2.3). Catalysed by phosphoribosylaminoimidazolecarboxamide formyltransferase / IMP cyclohydrolase: purH (BUAPTUC7_031).
Folate => Tetrahydrofolate. Tetrahydrofolate + 2 NAD+ <=> Folate + 2 NADH + 2 H+ (R00937, EC 1.5.1.3). Catalysed by dihydrofolate reductase: folA.
Folate => Tetrahydrofolate. Tetrahydrofolate + 2 NADP+ <=> Folate + 2 NADPH + 2 H+ (R00940, EC 1.5.1.3). Catalysed by dihydrofolate reductase: folA.
Folate <=> Dihydrofolate. Dihydrofolate + NAD+ <=> Folate + NADH + H+ (R02235, EC 1.5.1.3). Catalysed by dihydrofolate reductase: folA.
Folate <=> Dihydrofolate. Dihydrofolate + NADP+ <=> Folate + NADPH + H+ (R02236, EC 1.5.1.3). Catalysed by dihydrofolate reductase: folA.

Other genes on the map
lpdA (BUAPTUC7_206): dihydrolipoamide dehydrogenase [K00382; EC 1.8.1.4]
